One subsystem of AGORA2 Salmonella enterica subsp enterica serovar Typhimurium str STm11, a genome-scale metabolic model of Salmonella enterica subsp enterica serovar Typhimurium str STm11, version 2.01: 15 reactions and 18 genes.

- D-ribulose 5-phosphate(2-) => 3,4-dihydroxy-2-butanone 4-phosphate + Formate + H+ in the cytosol. 3,4-Dihydroxy-2-butanone-4-phosphate synthase (EC 4.1.99.12), encoded by 1218151.3.3357_6.peg. MetaNetX MNXR26412.
- 4-(1-D-Ribitylamino)-5-aminouracil + 3,4-dihydroxy-2-butanone 4-phosphate => 6,7-Dimethyl-8-(1-D-ribityl)lumazine + 2 H2O + phosphate in the cytosol. riboflavin synthase (EC 2.5.1.9), encoded by 1218151.3.553_8.peg. MetaNetX MNXR82301.
- 2 6,7-Dimethyl-8-(1-D-ribityl)lumazine => 4-(1-D-Ribitylamino)-5-aminouracil + Riboflavin in the cytosol. riboflavin synthase (EC 2.5.1.9), encoded by 1218151.3.1483_10.peg. MetaNetX MNXR84099.
- CTP + Riboflavin <=> CDP + FMN + H+ in the cytosol. CTP:riboflavin 5-phosphotransferase, encoded by WP_000706459.1.
- FMN + H2O => phosphate + Riboflavin in the cytosol. Acid Phosphatase (FMN) (EC 3.1.3.2), encoded by WP_010988986.1 or WP_000985572.1 or WP_000217910.1. MetaNetX MNXR68280.
- ATP + Riboflavin => ADP + FMN + H+ in the cytosol. Riboflavin Kinase (EC 2.7.1.26), encoded by 1218151.3.49_19_17.peg. KEGG R00549; MetaNetX MNXR103429.
- ATP + FMN + H+ => FAD + Diphosphate in the cytosol. FMN Adenylyltransferase (EC 2.7.7.2), encoded by 1218151.3.49_19_17.peg. Rhea 17240; KEGG R00161; MetaNetX MNXR95501.
- 2,5-Diamino-6-(ribosylamino)-4-(3H)-pyrimidinone 5-phosphate + H2O + H+ => 5-Amino-6-(5-phosphoribosylamino)uracil + Ammonium in the cytosol. diaminohydroxyphosphoribosylaminopryrimidine deaminase (25drapp) (EC 3.5.4.26), encoded by 1218151.3.552_2_5.peg.
- 5-Amino-6-(5-phosphoribosylamino)uracil + H+ + NADPH => 5-Amino-6-(5-phosphoribitylamino)uracil + NADP+ in the cytosol. 5-amino-6-(5-phosphoribosylamino)uracil reductase (EC 1.1.1.193), encoded by 1218151.3.552_2_5.peg. MetaNetX MNXR745.
- 5-Amino-6-(5-phosphoribitylamino)uracil + H2O => 4-(1-D-Ribitylamino)-5-aminouracil + phosphate in the cytosol. pyrimidine phosphatase (EC 3.1.3.-), no gene assigned. MetaNetX MNXR4352.
- 4 Fe2+ + 4 H+ + O2 => 4 Fe3+ + 2 H2O in the cytosol. Ferroxidase (EC 1.16.3.1), encoded by B579_RS28785. MetaNetX MNXR2250.
- GTP + 3 H2O => 2,5-Diamino-6-hydroxy-4-(5-phosphoribosylamino)-pyrimidine + Formate + 2 H+ + Diphosphate in the cytosol. GTP cyclohydrolase II (EC 3.5.4.25), encoded by 1218151.3.1798.peg. MetaNetX MNXR2835.
- 2,5-Diamino-6-hydroxy-4-(5-phosphoribosylamino)-pyrimidine + H2O + H+ => 5-Amino-6-(5-phosphoribosylamino)uracil + Ammonium in the cytosol. diaminohydroxyphosphoribosylaminopyrimidine deaminase (EC 3.5.4.26), encoded by B579_RS44640 and B579_RS44640. MetaNetX MNXR82287.
- ATP + GTP => AMP + Guanosine 3-diphosphate 5-triphosphate + H+ in the cytosol. GTP diphosphokinase (EC 2.7.6.5), encoded by B579_RS33025 or B579_RS38070. MetaNetX MNXR69192.
- H2O + NMN => phosphate + N-Ribosylnicotinamide in the cytosol. 5-Nucleotidase (dTMP) (EC 3.1.3.35, 3.1.3.5, 3.1.3.89), encoded by (B579_RS33715 or B579_RS44255 or B579_RS50780) or B579_RS35480. MetaNetX MNXR15016.

Subsystem: Vitamin B2 metabolism